Urea cycle in Peptoniphilus timonensis JC401
Subsystem of Bacillus timonensis JC401 (AlGepe/BioDataAnalysis), a genome-scale metabolic model of Peptoniphilus timonensis JC401. It holds 9 reactions and 11 genes.

- Acetyl-CoA + L-glutamate(1-) => proton + Coenzyme A + N-acetyl-L-glutamate(2-) in the cytosol. N-acetylglutamate synthase (EC 2.3.1.1), encoded by g.23344.CDS.1204.
- Water + N(2)-acetyl-L-ornithine <=> acetate + Ornithine in the cytosol. Acetylornithine deacetylase, reversible (EC 3.5.1.14, 3.5.1.16), encoded by g.23344.CDS.116 or g.23344.CDS.850 or g.23344.CDS.2864.
- Water + 2 proton + L-citrulline <=> Ammonium + carbon dioxide + Ornithine in the cytosol. L Citrulline N5 carbamoyldihydrolase, encoded by g.23344.CDS.1512.
- Carbamoyl phosphate + Ornithine <=> proton + hydrogenphosphate + L-citrulline in the cytosol. ornithine carbamoyltransferase (EC 2.1.3.3), encoded by g.23344.CDS.1051.
- proton + Ornithine => carbon dioxide + Putrescine in the cytosol. Ornithine Decarboxylase (EC 4.1.1.17), encoded by g.23344.CDS.4055.
- S-Adenosylmethioninamine + Putrescine => proton + 5-Methylthioadenosine + Spermidine in the cytosol. spermidine synthase (EC 2.5.1.16), encoded by g.23344.CDS.2223 or g.23344.CDS.1942.
- Nicotinamide adenine dinucleotide phosphate + hydrogenphosphate + 2-acetamido-5-oxopentanoate <=> proton + Nicotinamide adenine dinucleotide phosphate - reduced + N-acetyl-L-gamma-glutamyl phosphate(3-) in the cytosol. N-acetyl-g-glutamyl-phosphate reductase (EC 1.2.1.38), encoded by g.23344.CDS.1036.
- Water + L-argininium(1+) => Ornithine + Urea in the cytosol. arginase (EC 3.5.3.1), encoded by g.23344.CDS.4093.
- L-Glutamate 5-semialdehyde => Water + proton + 1-Pyrroline-5-carboxylate in the cytosol. L-glutamate 5-semialdehyde dehydratase (spontaneous) (EC 2.4.1.38), encoded by unknown gene.

Genes: g.23344.CDS.1204, g.23344.CDS.116, g.23344.CDS.850, g.23344.CDS.2864, g.23344.CDS.1036, g.23344.CDS.4093, g.23344.CDS.1512, g.23344.CDS.1051, g.23344.CDS.4055, g.23344.CDS.2223, g.23344.CDS.1942